One subsystem of Path2Models BMID000000140275, a genome-scale metabolic model of Thiobacillus denitrificans (strain ATCC 25259): 3 reactions and 1 gene.
The model assigns no subsystems; reactions are grouped by the KEGG pathway of their KEGG reaction, so a group may be only a fragment of its pathway. Arrows are two-way because the pipeline did not curate directions.

- 2 Farnesyl diphosphate ⇌ diphosphate(3-) + presqualene diphosphate in the intracellular. farnesyl-diphosphate:farnesyl-diphosphate farnesyltransferase (EC 2.5.1.-, 2.5.1.103, 2.5.1.21, 2.5.1.96), encoded by MetaCyc_GHWG_1731_MONOMER.
- H(+) + presqualene diphosphate + NADPH ⇌ diphosphate(3-) + squalene + NADP(+) in the intracellular. presqualene-diphosphate diphosphate-lyase (reducing, squalene-forming) (EC 1.3.1.-, 1.3.1.96, 2.5.1.21), encoded by MetaCyc_GHWG_1731_MONOMER.
- H(+) + squalene + dioxygen + NADPH ⇌ (S)-2,3-epoxysqualene + H2O + NADP(+) in the intracellular. squalene,NADPH:oxygen oxidoreductase (2,3-epoxidizing) (EC 1.14.13.132, 1.14.99.7), no gene assigned.

Subsystem: Sesquiterpenoid and triterpenoid biosynthesis